seed:Trehalose Uptake and Utilization/Trehalose to Glucose in Escherichia coli K-12
Subsystem of Escherichia coli str. K-12 substr. MG1655 (brsynth/rpExtractSink), a genome-scale metabolic model of Escherichia coli K-12. It holds 3 reactions and 3 genes.
The model file names no subsystems; reactions are grouped by the subsystem or pathway that their identifiers have in BiGG, VMH, KEGG or MetaCyc, so a group may be only a fragment of its pathway.

- H2O + alpha,alpha-trehalose 6-phosphate → D-glucopyranose 6-phosphate + D-glucose in the cytoplasm. R966224A8 (EC 3.2.1.122, 3.2.1.93), encoded by TREC_ECOLI. Rhea 23008, 23009; KEGG R00837, R06113; MetaNetX MNXR104925.
- alpha,alpha-trehalose + H2O → 2 D-glucose in the cytoplasm. RA598F23E (EC 3.2.1.28), encoded by TREF_ECOLI. Rhea 20868, 20869; KEGG R00010, R06103; MetaNetX MNXR95163.
- alpha,alpha-trehalose + H2O → 2 D-glucose in the periplasmic space. RB757EBB (EC 3.2.1.28), encoded by TREA_ECOLI. Rhea 20868, 20869; KEGG R00010, R06103; MetaNetX MNXR95163.

Genes: TREC_ECOLI, TREF_ECOLI, TREA_ECOLI